A KEGG organism pathway
Organism: Acinetobacter variabilis (Prokaryotes > Bacteria > other Gammaproteobacteria > Acinetobacter) (part 4 of 7)
Derived from the reference map by orthology, which does not show that the pathway is active here.

Reaction sequence 53 (genes listed for only part of it):
(2) 4-Hydroxybenzoate + all-trans-Polyprenyl diphosphate <=> 4-Hydroxy-3-polyprenylbenzoate. all-trans-Polyprenyl diphosphate + 4-Hydroxybenzoate <=> 4-Hydroxy-3-polyprenylbenzoate + Diphosphate (R05000, EC 2.5.1.39). Catalysed by 4-hydroxybenzoate polyprenyltransferase: ubiA (RYU24_20630).
(3) 4-Hydroxy-3-polyprenylbenzoate <=> 2-Polyprenylphenol. Reaction R04985. No gene is listed for this step.
(4) 2-Polyprenylphenol <=> 2-Polyprenyl-6-hydroxyphenol. 2-Polyprenylphenol + NADPH + H+ + Oxygen <=> 2-Polyprenyl-6-hydroxyphenol + NADP+ + H2O (R08768, EC 1.14.13.240). Catalysed by 2-polyprenylphenol 6-hydroxylase: ubiF (RYU24_21270).
(5) 2-Polyprenyl-6-hydroxyphenol <=> 2-Polyprenyl-6-methoxyphenol. 2-Polyprenyl-6-hydroxyphenol + S-Adenosyl-L-methionine <=> 2-Polyprenyl-6-methoxyphenol + S-Adenosyl-L-homocysteine (R08769, EC 2.1.1.222). Catalysed by 2-polyprenyl-6-hydroxyphenyl methylase / 3-demethylubiquinone-9 3-methyltransferase: ubiG (RYU24_29750).
(6) 2-Polyprenyl-6-methoxyphenol <=> 2-Methoxy-6-all-trans-polyprenyl-1,4-benzoquinol. 2-Polyprenyl-6-methoxyphenol + Oxygen <=> 2-Methoxy-6-all-trans-polyprenyl-1,4-benzoquinol + H2O (R12658, EC 1.14.13.-). Catalysed by 2-octaprenyl-6-methoxyphenol hydroxylase: ubiH (RYU24_21280).
(7) 2-Methoxy-6-all-trans-polyprenyl-1,4-benzoquinol <=> 5-Methoxy-2-methyl-3-(all-trans-polyprenyl)benzene-1,4-diol. S-Adenosyl-L-methionine + 2-Methoxy-6-all-trans-polyprenyl-1,4-benzoquinol <=> S-Adenosyl-L-homocysteine + 5-Methoxy-2-methyl-3-(all-trans-polyprenyl)benzene-1,4-diol (R09737, EC 2.1.1.201). Catalysed by demethylmenaquinone methyltransferase / 2-methoxy-6-polyprenyl-1,4-benzoquinol methylase: ubiE (RYU24_27740).
(8) 5-Methoxy-2-methyl-3-(all-trans-polyprenyl)benzene-1,4-diol <=> 3-Demethylubiquinol. 5-Methoxy-2-methyl-3-(all-trans-polyprenyl)benzene-1,4-diol + Reduced acceptor + Oxygen <=> 3-Demethylubiquinol + Acceptor + H2O (R12067, EC 1.14.99.60). Catalysed by 3-demethoxyubiquinol 3-hydroxylase: coq7 (RYU24_13360).
(9) 3-Demethylubiquinol <=> Ubiquinol. S-Adenosyl-L-methionine + 3-Demethylubiquinol <=> S-Adenosyl-L-homocysteine + Ubiquinol (R12657, EC 2.1.1.64). Catalysed by 2-polyprenyl-6-hydroxyphenyl methylase / 3-demethylubiquinone-9 3-methyltransferase: ubiG.

Reaction sequence 54 (genes listed for only part of it):
(1) D-Glyceraldehyde 3-phosphate + Pyruvate <=> 1-Deoxy-D-xylulose 5-phosphate. Pyruvate + D-Glyceraldehyde 3-phosphate <=> 1-Deoxy-D-xylulose 5-phosphate + CO2 (R05636, EC 2.2.1.7). Catalysed by 1-deoxy-D-xylulose-5-phosphate synthase: dxs (RYU24_04230).
(2) 1-Deoxy-D-xylulose 5-phosphate <=> 2-C-Methyl-D-erythritol 4-phosphate. 2-C-Methyl-D-erythritol 4-phosphate + NADP+ <=> 1-Deoxy-D-xylulose 5-phosphate + NADPH + H+ (R05688, EC 1.1.1.267). Catalysed by 1-deoxy-D-xylulose-5-phosphate reductoisomerase: dxr (RYU24_18140).
(3) 2-C-Methyl-D-erythritol 4-phosphate <=> 4-(Cytidine 5'-diphospho)-2-C-methyl-D-erythritol. 2-C-Methyl-D-erythritol 4-phosphate + CTP <=> 4-(Cytidine 5'-diphospho)-2-C-methyl-D-erythritol + Diphosphate (R05633, EC 2.7.7.60). Catalysed by 2-C-methyl-D-erythritol 4-phosphate cytidylyltransferase: ispD (RYU24_14270).
(4) 4-(Cytidine 5'-diphospho)-2-C-methyl-D-erythritol <=> 2-Phospho-4-(cytidine 5'-diphospho)-2-C-methyl-D-erythritol. 4-(Cytidine 5'-diphospho)-2-C-methyl-D-erythritol + ATP <=> 2-Phospho-4-(cytidine 5'-diphospho)-2-C-methyl-D-erythritol + ADP (R05634, EC 2.7.1.148). Catalysed by 4-diphosphocytidyl-2-C-methyl-D-erythritol kinase: ispE (RYU24_08650).
(5) 2-Phospho-4-(cytidine 5'-diphospho)-2-C-methyl-D-erythritol <=> 2-C-Methyl-D-erythritol 2,4-cyclodiphosphate. 2-Phospho-4-(cytidine 5'-diphospho)-2-C-methyl-D-erythritol <=> 2-C-Methyl-D-erythritol 2,4-cyclodiphosphate + CMP (R05637, EC 4.6.1.12). Catalysed by 2-C-methyl-D-erythritol 2,4-cyclodiphosphate synthase: ispF (RYU24_14740).
(6) 2-C-Methyl-D-erythritol 2,4-cyclodiphosphate <=> 1-Hydroxy-2-methyl-2-butenyl 4-diphosphate. 2-C-Methyl-D-erythritol 2,4-cyclodiphosphate + 2 Reduced ferredoxin <=> 1-Hydroxy-2-methyl-2-butenyl 4-diphosphate + H2O + 2 Oxidized ferredoxin (R08689, EC 1.17.7.1). Catalysed by (E)-4-hydroxy-3-methylbut-2-enyl-diphosphate synthase: ispG (RYU24_25440). Alternatively: 1-Hydroxy-2-methyl-2-butenyl 4-diphosphate + H2O + Oxidized flavodoxin <=> 2-C-Methyl-D-erythritol 2,4-cyclodiphosphate + Reduced flavodoxin (R10859, EC 1.17.7.3). Catalysed by (E)-4-hydroxy-3-methylbut-2-enyl-diphosphate synthase: ispG.
(7) 1-Hydroxy-2-methyl-2-butenyl 4-diphosphate <=> Isopentenyl diphosphate. 1-Hydroxy-2-methyl-2-butenyl 4-diphosphate + 2 Reduced ferredoxin + 2 H+ <=> Isopentenyl diphosphate + 2 Oxidized ferredoxin + H2O (R05884, EC 1.17.7.4). Catalysed by 4-hydroxy-3-methylbut-2-en-1-yl diphosphate reductase: ispH (RYU24_03700).
(8) Isopentenyl diphosphate <=> Dimethylallyl diphosphate. Reaction R01123. No gene is listed for this step.

Reaction sequence 55 (genes listed for only part of it):
(1) Malonyl-[acyl-carrier protein] <=> Malonyl-[acp] methyl ester. Reaction R09543. No gene is listed for this step.
(2) Malonyl-[acp] methyl ester <=> 3-Ketoglutaryl-[acp] methyl ester. Malonyl-[acp] methyl ester + Malonyl-[acyl-carrier protein] <=> 3-Ketoglutaryl-[acp] methyl ester + CO2 + Acyl-carrier protein (R10115, EC 2.3.1.41). Catalysed by 3-oxoacyl-[acyl-carrier-protein] synthase I: fabB.
(3) 3-Ketoglutaryl-[acp] methyl ester <=> 3-Hydroxyglutaryl-[acp] methyl ester. 3-Ketoglutaryl-[acp] methyl ester + NADPH + H+ <=> 3-Hydroxyglutaryl-[acp] methyl ester + NADP+ (R10116, EC 1.1.1.100). Catalysed by 3-oxoacyl-[acyl-carrier protein] reductase: RYU24_12850, RYU24_21550, fabG.
(4) 3-Hydroxyglutaryl-[acp] methyl ester <=> Enoylglutaryl-[acp] methyl ester. 3-Hydroxyglutaryl-[acp] methyl ester <=> Enoylglutaryl-[acp] methyl ester + H2O (R10117, EC 4.2.1.59). Catalysed by 3-hydroxyacyl-[acyl-carrier-protein] dehydratase: fabZ.
(5) Enoylglutaryl-[acp] methyl ester <=> Glutaryl-[acp] methyl ester. Enoylglutaryl-[acp] methyl ester + NADPH + H+ <=> Glutaryl-[acp] methyl ester + NADP+ (R10118, EC 1.3.1.10). Catalysed by enoyl-[acyl-carrier protein] reductase I: fabI.
(6) Glutaryl-[acp] methyl ester <=> 3-Ketopimeloyl-[acp] methyl ester. Glutaryl-[acp] methyl ester + Malonyl-[acyl-carrier protein] <=> 3-Ketopimeloyl-[acp] methyl ester + CO2 + Acyl-carrier protein (R10119, EC 2.3.1.41). Catalysed by 3-oxoacyl-[acyl-carrier-protein] synthase I: fabB.
(7) 3-Ketopimeloyl-[acp] methyl ester <=> 3-Hydroxypimeloyl-[acp] methyl ester. 3-Ketopimeloyl-[acp] methyl ester + NADPH + H+ <=> 3-Hydroxypimeloyl-[acp] methyl ester + NADP+ (R10120, EC 1.1.1.100). Catalysed by 3-oxoacyl-[acyl-carrier protein] reductase: RYU24_12850, RYU24_21550, fabG.
(8) 3-Hydroxypimeloyl-[acp] methyl ester <=> Enoylpimeloyl-[acp] methyl ester. 3-Hydroxypimeloyl-[acp] methyl ester <=> Enoylpimeloyl-[acp] methyl ester + H2O (R10121, EC 4.2.1.59). Catalysed by 3-hydroxyacyl-[acyl-carrier-protein] dehydratase: fabZ.
(9) Enoylpimeloyl-[acp] methyl ester <=> Pimeloyl-[acyl-carrier protein] methyl ester. Enoylpimeloyl-[acp] methyl ester + NADPH + H+ <=> Pimeloyl-[acyl-carrier protein] methyl ester + NADP+ (R10122, EC 1.3.1.10). Catalysed by enoyl-[acyl-carrier protein] reductase I: fabI.
(10) Pimeloyl-[acyl-carrier protein] methyl ester <=> Pimeloyl-[acyl-carrier protein]. Reaction R09725. No gene is listed for this step.

Reaction sequence 56 (genes listed for only part of it):
(1) beta-D-Glucose 6-phosphate <=> D-Glucono-1,5-lactone 6-phosphate. Reaction R02736 or R10907. No gene is listed for this step.
(2) D-Glucono-1,5-lactone 6-phosphate <=> 6-Phospho-D-gluconate. Reaction R02035. No gene is listed for this step.
(3) 6-Phospho-D-gluconate <=> D-Ribulose 5-phosphate. Reaction R01528 or R10221. No gene is listed for this step.
(4) D-Ribulose 5-phosphate <=> D-Xylulose 5-phosphate. Reaction R01529 (rpe), as in step 4 of reaction sequence 25.
(5) From the product of step 3: D-Ribulose 5-phosphate <=> D-Ribose 5-phosphate. Reaction R01056 (rpiA), as in step 5 of reaction sequence 25.
(6) D-Ribose 5-phosphate + D-Xylulose 5-phosphate <=> Sedoheptulose 7-phosphate + D-Glyceraldehyde 3-phosphate. Reaction R01641 (tktA), as in step 3 of reaction sequence 25.
(7) Sedoheptulose 7-phosphate + D-Glyceraldehyde 3-phosphate <=> D-Erythrose 4-phosphate + D-Fructose 6-phosphate. Reaction R08575 (tal), as in step 2 of reaction sequence 25.
(8) D-Erythrose 4-phosphate + D-Xylulose 5-phosphate <=> D-Fructose 6-phosphate + D-Glyceraldehyde 3-phosphate. Reaction R01067 (tktA), as in step 1 of reaction sequence 25.
(9) D-Fructose 6-phosphate <=> alpha-D-Glucose 6-phosphate. alpha-D-Glucose 6-phosphate <=> D-Fructose 6-phosphate (R13199, EC 5.3.1.9). Catalysed by glucose-6-phosphate isomerase: pgi (RYU24_00950).
(10) alpha-D-Glucose 6-phosphate <=> beta-D-Glucose 6-phosphate (R02739, EC 5.3.1.9). Catalysed by glucose-6-phosphate isomerase: pgi.

Reaction sequence 57 (genes listed for only part of it):
(1) trans-Cinnamate <=> cis-3-(3-Carboxyethenyl)-3,5-cyclohexadiene-1,2-diol. trans-Cinnamate + Oxygen + NADH + H+ <=> cis-3-(3-Carboxyethenyl)-3,5-cyclohexadiene-1,2-diol + NAD+ (R06783, EC 1.14.12.19). Catalysed by 3-phenylpropionate/trans-cinnamate dioxygenase ferredoxin reductase component: hcaD (RYU24_27040); 3-phenylpropionate/trans-cinnamate dioxygenase subunit alpha: hcaE (RYU24_27090); 3-phenylpropionate/trans-cinnamate dioxygenase subunit beta: hcaF (RYU24_27080); 3-phenylpropionate/trans-cinnamate dioxygenase ferredoxin component: hcaC (RYU24_27070).
(2) cis-3-(3-Carboxyethenyl)-3,5-cyclohexadiene-1,2-diol <=> trans-2,3-Dihydroxycinnamate. cis-3-(3-Carboxyethenyl)-3,5-cyclohexadiene-1,2-diol + NAD+ <=> trans-2,3-Dihydroxycinnamate + NADH + H+ (R06785, EC 1.3.1.87). Catalysed by 2,3-dihydroxy-2,3-dihydrophenylpropionate dehydrogenase: hcaB (RYU24_27060).
(3) From the substrate of step 1: trans-Cinnamate <=> trans-3-Hydroxycinnamate. Reaction R06781. No gene is listed for this step.
(4) trans-3-Hydroxycinnamate <=> trans-2,3-Dihydroxycinnamate. trans-3-Hydroxycinnamate + Oxygen + NADH + H+ <=> trans-2,3-Dihydroxycinnamate + H2O + NAD+ (R06787, EC 1.14.13.127). Catalysed by 3-(3-hydroxy-phenyl)propionate hydroxylase: RYU24_08110.
(5) trans-2,3-Dihydroxycinnamate <=> 2-Hydroxy-6-ketononatrienedioate. trans-2,3-Dihydroxycinnamate + Oxygen <=> 2-Hydroxy-6-ketononatrienedioate (R06788, EC 1.13.11.16). Catalysed by 2,3-dihydroxyphenylpropionate 1,2-dioxygenase: mhpB (RYU24_27050).
(6) 2-Hydroxy-6-ketononatrienedioate <=> 2-Hydroxy-2,4-pentadienoate. Reaction R06789. No gene is listed for this step.
(7) 2-Hydroxy-2,4-pentadienoate <=> 4-Hydroxy-2-oxopentanoate. 2-Hydroxy-2,4-pentadienoate + H2O <=> 4-Hydroxy-2-oxopentanoate (R02601, EC 4.2.1.80). Catalysed by 2-keto-4-pentenoate hydratase: mhpD (RYU24_27170).
(8) 4-Hydroxy-2-oxopentanoate <=> Acetaldehyde. Acetaldehyde + Pyruvate <=> 4-Hydroxy-2-oxopentanoate (R00750, EC 4.1.3.39). Catalysed by 4-hydroxy-2-oxovalerate/4-hydroxy-2-oxohexanoate aldolase: mhpE (RYU24_27150).
(9) Acetaldehyde <=> Acetyl-CoA. Acetaldehyde + CoA + NAD+ <=> Acetyl-CoA + NADH + H+ (R00228, EC 1.2.1.10). Catalysed by acetaldehyde/propanal dehydrogenase: RYU24_27160.

Reaction sequence 58 (genes listed for only part of it):
(1) Glycine <=> L-Serine. 5,10-Methylenetetrahydrofolate + Glycine + H2O <=> Tetrahydrofolate + L-Serine (R00945, EC 2.1.2.1). Catalysed by glycine hydroxymethyltransferase: glyA (RYU24_10530).
(2) L-Serine <=> Hydroxypyruvate. Reaction R00588. No gene is listed for this step.
(3) Hydroxypyruvate <=> D-Glycerate. D-Glycerate + NAD+ <=> Hydroxypyruvate + NADH + H+ (R01388, EC 1.1.1.29, 1.1.1.81). Catalysed by glycerate dehydrogenase: hprA (RYU24_27340); glyoxylate/hydroxypyruvate/2-ketogluconate reductase: tkrA (RYU24_19240); glyoxylate/hydroxypyruvate reductase: RYU24_15940.
(4) D-Glycerate <=> 2-Phospho-D-glycerate. D-Glycerate + ATP <=> 2-Phospho-D-glycerate + ADP (R08572, EC 2.7.1.165). Catalysed by glycerate 2-kinase: RYU24_26590.
(5) 2-Phospho-D-glycerate <=> Phosphoenolpyruvate. Reaction R00658 (eno), as in step 2 of reaction sequence 10.
(6) Phosphoenolpyruvate <=> Oxaloacetate. Reaction R00345 (ppc), as in step 3 of reaction sequence 50.
(7) Oxaloacetate <=> (S)-Malate. Reaction R00342 (mdh), as in step 10 of reaction sequence 3.
(8) (S)-Malate <=> L-Malyl-CoA. Reaction R01256. No gene is listed for this step.
(9) L-Malyl-CoA <=> Glyoxylate. Reaction R00473. No gene is listed for this step.
(10) Glyoxylate <=> Glycine. Reaction R00588. No gene is listed for this step.

Reaction sequence 59:
(1) L-Glutamine <=> Carbamoyl phosphate. 2 ATP + L-Glutamine + HCO3- + H2O <=> 2 ADP + Orthophosphate + L-Glutamate + Carbamoyl phosphate (R00575, EC 6.3.5.5). Catalysed by carbamoyl-phosphate synthase large subunit: carB (RYU24_08830); carbamoyl-phosphate synthase small subunit: carA (RYU24_08840).
(2) Carbamoyl phosphate <=> N-Carbamoyl-L-aspartate. Carbamoyl phosphate + L-Aspartate <=> Orthophosphate + N-Carbamoyl-L-aspartate (R01397, EC 2.1.3.2). Catalysed by aspartate carbamoyltransferase catalytic subunit: pyrB (RYU24_19640).
(3) N-Carbamoyl-L-aspartate <=> (S)-Dihydroorotate. (S)-Dihydroorotate + H2O <=> N-Carbamoyl-L-aspartate (R01993, EC 3.5.2.3). Catalysed by dihydroorotase: pyrX (RYU24_19630), pyrC (RYU24_21050).
(4) (S)-Dihydroorotate <=> Orotate. (S)-Dihydroorotate + Quinone <=> Orotate + Hydroquinone (R01868, EC 1.3.5.2). Catalysed by dihydroorotate dehydrogenase: pyrD (RYU24_19290).
(5) Orotate + 5-Phospho-alpha-D-ribose 1-diphosphate <=> Orotidine 5'-phosphate. Orotidine 5'-phosphate + Diphosphate <=> Orotate + 5-Phospho-alpha-D-ribose 1-diphosphate (R01870, EC 2.4.2.10). Catalysed by orotate phosphoribosyltransferase: pyrE (RYU24_29170).
(6) Orotidine 5'-phosphate <=> UMP. Orotidine 5'-phosphate <=> UMP + CO2 (R00965, EC 4.1.1.23). Catalysed by orotidine-5'-phosphate decarboxylase: pyrF (RYU24_12580).

Reaction sequence 60 (genes listed for only part of it):
(1) L-Leucine <=> 4-Methyl-2-oxopentanoate. L-Leucine + 2-Oxoglutarate <=> 4-Methyl-2-oxopentanoate + L-Glutamate (R01090, EC 2.6.1.42). Catalysed by branched-chain amino acid aminotransferase: ilvE.
(2) 4-Methyl-2-oxopentanoate + Enzyme N6-(lipoyl)lysine => [Dihydrolipoyllysine-residue (2-methylpropanoyl)transferase] S-(3-methylbutanoyl)dihydrolipoyllysine. Reaction R07601 then R07602. No gene is listed for this step.
(3) [Dihydrolipoyllysine-residue (2-methylpropanoyl)transferase] S-(3-methylbutanoyl)dihydrolipoyllysine <=> 3-Methylbutanoyl-CoA + Enzyme N6-(dihydrolipoyl)lysine. Reaction R04097. No gene is listed for this step.
(4) Enzyme N6-(dihydrolipoyl)lysine <=> Enzyme N6-(lipoyl)lysine. Reaction R07618 (pdhD, lpdG), as in step 6 of reaction sequence 3.
(5) From the product of step 3: 3-Methylbutanoyl-CoA <=> 3-Methylcrotonyl-CoA. 3-Methylbutanoyl-CoA + FAD <=> 3-Methylcrotonyl-CoA + FADH2 (R04095, EC 1.3.8.4, 1.3.8.7). Catalysed by acyl-CoA dehydrogenase: acadM, RYU24_14910; isovaleryl-CoA dehydrogenase: ivd (RYU24_19540).
(6) 3-Methylcrotonyl-CoA <=> 3-Methylglutaconyl-CoA. ATP + 3-Methylcrotonyl-CoA + HCO3- <=> ADP + Orthophosphate + 3-Methylglutaconyl-CoA (R04138, EC 6.4.1.4). Catalysed by 3-methylcrotonyl-CoA carboxylase alpha subunit: accC2 (RYU24_19570); 3-methylcrotonyl-CoA carboxylase beta subunit: mccC2 (RYU24_19550).
(7) 3-Methylglutaconyl-CoA <=> (S)-3-Hydroxy-3-methylglutaryl-CoA. (S)-3-Hydroxy-3-methylglutaryl-CoA <=> 3-Methylglutaconyl-CoA + H2O (R02085, EC 4.2.1.18). Catalysed by methylglutaconyl-CoA hydratase: paaG5 (RYU24_19560).
(8) (S)-3-Hydroxy-3-methylglutaryl-CoA <=> Acetoacetate. (S)-3-Hydroxy-3-methylglutaryl-CoA <=> Acetyl-CoA + Acetoacetate (R01360, EC 4.1.3.4). Catalysed by hydroxymethylglutaryl-CoA lyase: mvaB (RYU24_19580).

Reaction sequence 61 (genes listed for only part of it):
(1) D-Erythrose 4-phosphate <=> 4-Phospho-D-erythronate. Reaction R01825. No gene is listed for this step.
(2) 4-Phospho-D-erythronate <=> 2-Oxo-3-hydroxy-4-phosphobutanoate. 4-Phospho-D-erythronate + NAD+ <=> 2-Oxo-3-hydroxy-4-phosphobutanoate + NADH + H+ (R04210, EC 1.1.1.290). Catalysed by erythronate-4-phosphate dehydrogenase: pdxB (RYU24_09130).
(3) 2-Oxo-3-hydroxy-4-phosphobutanoate <=> O-Phospho-4-hydroxy-L-threonine. O-Phospho-4-hydroxy-L-threonine + 2-Oxoglutarate <=> 2-Oxo-3-hydroxy-4-phosphobutanoate + L-Glutamate (R05085, EC 2.6.1.52). Catalysed by phosphoserine aminotransferase: serC.
(4) O-Phospho-4-hydroxy-L-threonine <=> 2-Amino-3-oxo-4-phosphonooxybutyrate. O-Phospho-4-hydroxy-L-threonine + NAD+ <=> 2-Amino-3-oxo-4-phosphonooxybutyrate + NADH + H+ (R05681, EC 1.1.1.262). Catalysed by 4-hydroxythreonine-4-phosphate dehydrogenase: pdxA (RYU24_06560).
(5) 2-Amino-3-oxo-4-phosphonooxybutyrate <=> 3-Amino-2-oxopropyl phosphate. 2-Amino-3-oxo-4-phosphonooxybutyrate <=> 3-Amino-2-oxopropyl phosphate + CO2 (R07406, EC 1.1.1.262). Catalysed by 4-hydroxythreonine-4-phosphate dehydrogenase: pdxA.
(6) 3-Amino-2-oxopropyl phosphate <=> Pyridoxine phosphate. 3-Amino-2-oxopropyl phosphate + 1-Deoxy-D-xylulose 5-phosphate <=> Pyridoxine phosphate + Orthophosphate + 2 H2O (R05838, EC 2.6.99.2). Catalysed by pyridoxine 5-phosphate synthase: pdxJ (RYU24_10270).
(7) Pyridoxine phosphate <=> Pyridoxal phosphate. Pyridoxine phosphate + Oxygen <=> Hydrogen peroxide + Pyridoxal phosphate (R00278, EC 1.4.3.5). Catalysed by pyridoxamine 5'-phosphate oxidase: pdxH (RYU24_28960).

Reaction sequence 62 (genes listed for only part of it):
(1) Sulfur-carrier protein <=> Adenylyl-[sulfur-carrier protein]. Reaction R07459. No gene is listed for this step.
(2) Adenylyl-[sulfur-carrier protein] <=> Thiocarboxy-[sulfur-carrier protein]. Reaction R07461. No gene is listed for this step.
(3) New starting compound: Glycine <=> Iminoglycine. Glycine + Oxygen <=> Iminoglycine + Hydrogen peroxide (R07463, EC 1.4.3.19). Catalysed by glycine oxidase: RYU24_23280.
(4) 1-Deoxy-D-xylulose 5-phosphate + Iminoglycine + Thiocarboxy-[sulfur-carrier protein] <=> 2-[(2R,5Z)-2-Carboxy-4-methylthiazol-5(2H)-ylidene]ethyl phosphate. 1-Deoxy-D-xylulose 5-phosphate + Iminoglycine + Thiocarboxy-[sulfur-carrier protein] <=> 2-[(2R,5Z)-2-Carboxy-4-methylthiazol-5(2H)-ylidene]ethyl phosphate + Sulfur-carrier protein + 2 H2O (R10247, EC 2.8.1.10). Catalysed by thiazole synthase: thiG (RYU24_19420).
(5) 2-[(2R,5Z)-2-Carboxy-4-methylthiazol-5(2H)-ylidene]ethyl phosphate <=> 2-(2-Carboxy-4-methylthiazol-5-yl)ethyl phosphate. Reaction R09977. No gene is listed for this step.
(6) New starting compound: Aminoimidazole ribotide <=> 4-Amino-2-methyl-5-(phosphooxymethyl)pyrimidine. Aminoimidazole ribotide + S-Adenosyl-L-methionine <=> 4-Amino-2-methyl-5-(phosphooxymethyl)pyrimidine + 5'-Deoxyadenosine + L-Methionine + Formate + CO (R03472, EC 4.1.99.17). Catalysed by phosphomethylpyrimidine synthase: thiC (RYU24_02780).
(7) 4-Amino-2-methyl-5-(phosphooxymethyl)pyrimidine <=> 4-Amino-5-hydroxymethyl-2-methylpyrimidine diphosphate. Reaction R04509 (thiED_1), as in step 3 of reaction sequence 34.
(8) 4-Amino-5-hydroxymethyl-2-methylpyrimidine diphosphate + 2-(2-Carboxy-4-methylthiazol-5-yl)ethyl phosphate <=> Thiamin monophosphate. 4-Amino-5-hydroxymethyl-2-methylpyrimidine diphosphate + 2-(2-Carboxy-4-methylthiazol-5-yl)ethyl phosphate <=> Thiamin monophosphate + Diphosphate + CO2 (R10712, EC 2.5.1.3). Catalysed by thiamine-phosphate pyrophosphorylase: thiE.
(9) Thiamin monophosphate <=> Thiamin diphosphate. ATP + Thiamin monophosphate <=> ADP + Thiamin diphosphate (R00617, EC 2.7.4.16). Catalysed by thiamine-monophosphate kinase: thiL (RYU24_01080).

Reaction sequence 63 (genes listed for only part of it):
(1) Xanthine <=> Urate. Reaction R02103 or R02107. No gene is listed for this step.
(2) Urate <=> 5-Hydroxyisourate. Urate + NADH + H+ + Oxygen <=> 5-Hydroxyisourate + NAD+ + H2O (R09514, EC 1.14.13.113). Catalysed by FAD-dependent urate hydroxylase: aba2 (RYU24_16570).
(3) 5-Hydroxyisourate <=> 5-Hydroxy-2-oxo-4-ureido-2,5-dihydro-1H-imidazole-5-carboxylate. 5-Hydroxyisourate + H2O <=> 5-Hydroxy-2-oxo-4-ureido-2,5-dihydro-1H-imidazole-5-carboxylate (R06601, EC 3.5.2.17). Catalysed by 5-hydroxyisourate hydrolase: yedX (RYU24_11170), RYU24_16620.
(4) 5-Hydroxy-2-oxo-4-ureido-2,5-dihydro-1H-imidazole-5-carboxylate <=> (S)-Allantoin. 5-Hydroxy-2-oxo-4-ureido-2,5-dihydro-1H-imidazole-5-carboxylate <=> (S)-Allantoin + CO2 (R06604, EC 4.1.1.97). Catalysed by 2-oxo-4-hydroxy-4-carboxy-5-ureidoimidazoline decarboxylase: uao (RYU24_16630).
(5) (S)-Allantoin <=> Allantoate. (S)-Allantoin + H2O <=> Allantoate (R02425, EC 3.5.2.5). Catalysed by allantoinase: cda1 (RYU24_16640).
(6) Allantoate <=> Urea. Allantoate + H2O <=> (S)-Ureidoglycolate + Urea (R02422, EC 3.5.3.4). Catalysed by allantoicase: alc (RYU24_16580).

Reaction sequence 64 (genes listed for only part of it):
(1) L-Tyrosine <=> 3-(4-Hydroxyphenyl)pyruvate. L-Tyrosine + 2-Oxoglutarate <=> 3-(4-Hydroxyphenyl)pyruvate + L-Glutamate (R00734, EC 2.6.1.1, 2.6.1.57, 2.6.1.9). Catalysed by aspartate aminotransferase: aspC; histidinol-phosphate aminotransferase: hisC2, hisC; aromatic-amino-acid transaminase: tyrB.
(2) 3-(4-Hydroxyphenyl)pyruvate <=> Homogentisate. 3-(4-Hydroxyphenyl)pyruvate + Oxygen <=> Homogentisate + CO2 (R02521, EC 1.13.11.27). Catalysed by 4-hydroxyphenylpyruvate dioxygenase: hpd (RYU24_23140).
(3) Homogentisate <=> 4-Maleylacetoacetate. Reaction R02519. No gene is listed for this step.
(4) 4-Maleylacetoacetate <=> 4-Fumarylacetoacetate (R03181, EC 5.2.1.2). Catalysed by maleylacetoacetate isomerase: hmgA (RYU24_23190).
(5) 4-Fumarylacetoacetate <=> Acetoacetate + Fumarate. Acetoacetate + Fumarate <=> 4-Fumarylacetoacetate + H2O (R01364, EC 3.7.1.2). Catalysed by fumarylacetoacetase: hmgB (RYU24_23180).

Reaction sequence 65 (genes listed for only part of it):
(1) L-Aspartate <=> Iminoaspartate. L-Aspartate + Oxygen <=> Iminoaspartate + Hydrogen peroxide (R00481, EC 1.4.3.16). Catalysed by L-aspartate oxidase: nadB (RYU24_10170).
(2) Iminoaspartate <=> Quinolinate. Quinolinate + 2 H2O + Orthophosphate <=> Iminoaspartate + Glycerone phosphate (R04292, EC 2.5.1.72). Catalysed by quinolinate synthase: nadA (RYU24_24710).
(3) Quinolinate <=> Nicotinate D-ribonucleotide. Nicotinate D-ribonucleotide + Diphosphate + CO2 <=> Quinolinate + 5-Phospho-alpha-D-ribose 1-diphosphate (R03348, EC 2.4.2.19). Catalysed by nicotinate-nucleotide pyrophosphorylase (carboxylating): nadC (RYU24_29700).
(4) Nicotinate D-ribonucleotide <=> Deamino-NAD+. Reaction R03005. No gene is listed for this step.
(5) Deamino-NAD+ <=> NAD+. ATP + Deamino-NAD+ + L-Glutamine + H2O <=> AMP + Diphosphate + NAD+ + L-Glutamate (R00257, EC 6.3.5.1). Catalysed by NAD+ synthase (glutamine-hydrolysing): nadE2 (RYU24_21960).

Reaction sequence 66 (genes listed for only part of it):
(1) L-Valine <=> 3-Methyl-2-oxobutanoic acid. Reaction R01214 (ilvE), as in step 5 of reaction sequence 6.
(2) 3-Methyl-2-oxobutanoic acid <=> 2-Dehydropantoate. 5,10-Methylenetetrahydrofolate + 3-Methyl-2-oxobutanoic acid + H2O <=> Tetrahydrofolate + 2-Dehydropantoate (R01226, EC 2.1.2.11). Catalysed by 3-methyl-2-oxobutanoate hydroxymethyltransferase: panB (RYU24_25260).
(3) 2-Dehydropantoate <=> (R)-Pantoate. Reaction R02472. No gene is listed for this step.
(4) New starting compound: L-Aspartate <=> beta-Alanine. L-Aspartate <=> beta-Alanine + CO2 (R00489, EC 4.1.1.11). Catalysed by aspartate 1-decarboxylase: panD (RYU24_08610).
(5) (R)-Pantoate + beta-Alanine <=> Pantothenate. ATP + (R)-Pantoate + beta-Alanine <=> AMP + Diphosphate + Pantothenate (R02473, EC 6.3.2.1). Catalysed by pantoate--beta-alanine ligase: panC (RYU24_25250).

Reaction sequence 67 (genes listed for only part of it):
(1) Cyclohexane-1-carboxylate <=> Cyclohexane-1-carbonyl-CoA. Cyclohexane-1-carboxylate + CoA + ATP <=> Cyclohexane-1-carbonyl-CoA + AMP + Diphosphate (R05620, EC 6.2.1.-). Catalysed by cyclohexanecarboxylate-CoA ligase: fadK (RYU24_16070).
(2) Cyclohexane-1-carbonyl-CoA <=> Cyclohex-1-ene-1-carbonyl-CoA. Cyclohexane-1-carbonyl-CoA + Acceptor <=> Cyclohex-1-ene-1-carbonyl-CoA + Reduced acceptor (R05619, EC 1.3.-.-). Catalysed by cyclohexanecarboxyl-CoA dehydrogenase: RYU24_16060.
(3) Cyclohex-1-ene-1-carbonyl-CoA <=> 2-Hydroxycyclohexane-1-carbonyl-CoA. Reaction R05600. No gene is listed for this step.
(4) 2-Hydroxycyclohexane-1-carbonyl-CoA <=> 2-Oxocyclohexane-1-carbonyl-CoA. 2-Hydroxycyclohexane-1-carbonyl-CoA + NAD+ <=> 2-Oxocyclohexane-1-carbonyl-CoA + NADH + H+ (R05582, EC 1.1.1.-). Catalysed by 2-hydroxycyclohexanecarboxyl-CoA dehydrogenase: RYU24_16040.
(5) 2-Oxocyclohexane-1-carbonyl-CoA <=> Pimeloyl-CoA. 2-Oxocyclohexane-1-carbonyl-CoA + H2O <=> Pimeloyl-CoA (R05592, EC 3.1.2.-). Catalysed by 2-ketocyclohexanecarboxyl-CoA hydrolase: menB (RYU24_16050).

Reaction sequence 68 (genes listed for only part of it):
(1) GTP <=> (8S)-3',8-Cyclo-7,8-dihydroguanosine 5'-triphosphate. GTP + S-Adenosyl-L-methionine + Reduced acceptor <=> (8S)-3',8-Cyclo-7,8-dihydroguanosine 5'-triphosphate + 5'-Deoxyadenosine + L-Methionine + Acceptor (R09394, EC 4.1.99.22). Catalysed by GTP 3',8-cyclase: moaA (RYU24_23050).
(2) (8S)-3',8-Cyclo-7,8-dihydroguanosine 5'-triphosphate <=> Precursor Z. (8S)-3',8-Cyclo-7,8-dihydroguanosine 5'-triphosphate + H2O <=> Precursor Z + Diphosphate (R11372, EC 4.6.1.17). Catalysed by cyclic pyranopterin monophosphate synthase: moaCB (RYU24_23020).
(3) Precursor Z <=> Molybdopterin. Precursor Z + 2 Thiocarboxy-[sulfur-carrier protein] <=> Molybdopterin + 2 Sulfur-carrier protein (R09395, EC 2.8.1.12). Catalysed by molybdopterin synthase catalytic subunit: moaE (RYU24_23030).
(4) Molybdopterin <=> Adenylated molybdopterin. Reaction R09726. No gene is listed for this step.
(5) Adenylated molybdopterin <=> Molybdoenzyme molybdenum cofactor. Adenylated molybdopterin + Molybdate <=> Molybdoenzyme molybdenum cofactor + AMP + H2O (R09735, EC 2.10.1.1). Catalysed by molybdopterin molybdotransferase: moeA (RYU24_23010).

Reaction sequence 69 (genes listed for only part of it):
(1) Uracil <=> (Z)-3-Ureidoacrylate peracid. Uracil + Reduced FMN + Oxygen <=> (Z)-3-Ureidoacrylate peracid + FMN (R09936, EC 1.14.99.46). Catalysed by pyrimidine oxygenase: rutA (RYU24_20540); flavin reductase: rutF_1 (RYU24_16320), rutF_2 (RYU24_20510).
(2) (Z)-3-Ureidoacrylate peracid <=> (Z)-3-Peroxyaminoacrylate. (Z)-3-Ureidoacrylate peracid + H2O <=> (Z)-3-Peroxyaminoacrylate + Carbamate (R09947, EC 3.5.1.110). Catalysed by ureidoacrylate peracid hydrolase: rutB (RYU24_20530).
(3) (Z)-3-Peroxyaminoacrylate <=> Aminoacrylate (R09982). Catalysed by aminoacrylate peracid reductase: rutC (RYU24_20520).
(4) Aminoacrylate <=> 3-Oxopropanoate. Aminoacrylate + H2O <=> 3-Oxopropanoate + Ammonia (R09983, EC 3.5.1.-). Catalysed by aminoacrylate hydrolase: rutD (RYU24_20550).
(5) 3-Oxopropanoate <=> 3-Hydroxypropanoate. Reaction R09289. No gene is listed for this step.

Reaction sequence 70 (genes listed for only part of it):
(1) AMP <=> IMP. Reaction R00181. No gene is listed for this step.
(2) IMP <=> Inosine. IMP + H2O <=> Inosine + Orthophosphate (R01126, EC 3.1.3.5, 3.1.3.-). Catalysed by 5'/3'-nucleotidase: surE (RYU24_19940); 5'-nucleotidase / UDP-sugar diphosphatase: RYU24_01200; GMP/IMP 5'-nucleotidase: yrfG (RYU24_18020).
(3) From the substrate of step 1: AMP <=> Adenosine. AMP + H2O <=> Adenosine + Orthophosphate (R00183, EC 3.1.3.5). Catalysed by 5'/3'-nucleotidase: surE; 5'-nucleotidase / UDP-sugar diphosphatase: RYU24_01200.
(4) Adenosine <=> Inosine. Adenosine + H2O <=> Inosine + Ammonia (R01560, EC 3.5.4.4). Catalysed by purine-nucleoside/S-methyl-5'-thioadenosine phosphorylase / adenosine deaminase: RYU24_08720.
(5) Inosine <=> Hypoxanthine. Inosine + Orthophosphate <=> Hypoxanthine + alpha-D-Ribose 1-phosphate (R01863, EC 2.4.2.1). Catalysed by purine-nucleoside/S-methyl-5'-thioadenosine phosphorylase / adenosine deaminase: RYU24_08720; purine/pyrimidine-nucleoside phosphorylase: RYU24_02920.
(6) Hypoxanthine <=> Xanthine. Reaction R01768 or R01769. No gene is listed for this step.
(7) Xanthine <=> Urate. Reaction R02103 or R02107. No gene is listed for this step.

Reaction sequence 71 (genes listed for only part of it):
(1) L-Glutamate <=> 4-Aminobutanoate. Reaction R00261. No gene is listed for this step.
(2) 4-Aminobutanoate <=> Succinate semialdehyde. 4-Aminobutanoate + 2-Oxoglutarate <=> Succinate semialdehyde + L-Glutamate (R01648, EC 2.6.1.19). Catalysed by 4-aminobutyrate aminotransferase: gabT (RYU24_11680).
(3) Succinate semialdehyde <=> Succinate. Succinate semialdehyde + NAD+ + H2O <=> Succinate + NADH + H+ (R00713, EC 1.2.1.16). Catalysed by succinate-semialdehyde dehydrogenase / glutarate-semialdehyde dehydrogenase: RYU24_01990, gabD (RYU24_11690). Alternatively: Succinate semialdehyde + NADP+ + H2O <=> Succinate + NADPH + H+ (R00714, EC 1.2.1.16, 1.2.1.79). Catalysed by succinate-semialdehyde dehydrogenase / glutarate-semialdehyde dehydrogenase: RYU24_01990, gabD.

Reaction sequence 72 (genes listed for only part of it):
(1) L-Methionine <=> S-Adenosyl-L-methionine. Orthophosphate + Diphosphate + S-Adenosyl-L-methionine <=> ATP + L-Methionine + H2O (R00177, EC 2.5.1.6). Catalysed by S-adenosylmethionine synthetase: metK (RYU24_18770).
(2) S-Adenosyl-L-methionine <=> S-Adenosyl-L-homocysteine. S-Adenosyl-L-methionine + DNA cytosine <=> S-Adenosyl-L-homocysteine + 5-Methylcytosine in DNA (R04858, EC 2.1.1.37). Catalysed by DNA (cytosine-5)-methyltransferase 1: RYU24_13520.
(3) S-Adenosyl-L-homocysteine <=> L-Homocysteine. S-Adenosyl-L-homocysteine + H2O <=> Adenosine + L-Homocysteine (R00192, EC 3.13.2.1). Catalysed by adenosylhomocysteinase: sahH (RYU24_09210).
(4) L-Serine + L-Homocysteine <=> L-Cystathionine. Reaction R01290. No gene is listed for this step.

Reaction sequence 73:
(1) Tetrahydrofolate <=> 5,10-Methylenetetrahydrofolate. Reaction R00945 (glyA), as in step 1 of reaction sequence 58.
(2) 5,10-Methylenetetrahydrofolate <=> 5,10-Methenyltetrahydrofolate. 5,10-Methylenetetrahydrofolate + NADP+ <=> 5,10-Methenyltetrahydrofolate + NADPH (R01220, EC 1.5.1.5). Catalysed by methylenetetrahydrofolate dehydrogenase (NADP+) / methenyltetrahydrofolate cyclohydrolase: folD (RYU24_21690).

This pathway is Metabolic pathways - Acinetobacter variabilis.
KEGG pathway avb01100
